One subsystem of KBase model GCF_000253275.1, a genome-scale metabolic model of Flavobacterium branchiophilum FL-15: 4 reactions and 6 genes.
The model file names no subsystems; reactions are grouped by the subsystem or pathway that their identifiers have in BiGG, VMH, KEGG or MetaCyc, so a group may be only a fragment of its pathway.

1. dTTP:alpha-D-glucose-1-phosphate thymidylyltransferase, EC 2.7.7.24
   Glucose-1-phosphate + TTP ⇌ PPi + dTDPglucose  (cytosol)
   Genes: FBFL15_RS15120 and FBFL15_RS12370 and FBFL15_RS00095

2. dTDPglucose 4,6-hydro-lyase, EC 4.2.1.46
   dTDPglucose → H2O + dTDP-4-oxo-6-deoxy-D-glucose  (cytosol)
   Genes: FBFL15_RS03735

3. dTDP-4-dehydro-6-deoxy-D-glucose 3,5-epimerase, EC 5.1.3.13
   dTDP-4-oxo-6-deoxy-D-glucose ⇌ dTDP-4-oxo-L-rhamnose  (cytosol)
   Genes: FBFL15_RS15115

4. dTDP-6-deoxy-L-mannose:NADP+ 4-oxidoreductase, EC 1.1.1.133
   NADP + dTDP-rhamnose ⇌ NADPH + H+ + dTDP-4-oxo-L-rhamnose  (cytosol)
   Genes: FBFL15_RS15110

Subsystem: Streptomycin biosynthesis